A KEGG organism pathway
Organism: Tenacibaculum ovolyticum (Prokaryotes > Bacteria > Bacteroidota > Tenacibaculum)
The steps and any description are KEGG's general ones. This genome's genes are matched to them by orthology.

Reaction sequence 1:
Step 1: Acetyl-CoA + Oxaloacetate <=> Citrate. Citrate + CoA <=> Acetyl-CoA + H2O + Oxaloacetate (R00351, EC 2.3.3.1). Catalysed by citrate synthase: PG911_04585.
Step 2: Citrate => Isocitrate. Citrate <=> cis-Aconitate + H2O (R01325, EC 4.2.1.3). Catalysed by aconitate hydratase 2 / 2-methylisocitrate dehydratase: PG911_11965. Then: Isocitrate <=> cis-Aconitate + H2O (R01900, EC 4.2.1.3). Catalysed by aconitate hydratase 2 / 2-methylisocitrate dehydratase: PG911_11965. Alternatively: Citrate <=> Isocitrate (R01324, EC 4.2.1.3). Catalysed by aconitate hydratase 2 / 2-methylisocitrate dehydratase: PG911_11965.
Step 3: Isocitrate => 2-Oxoglutarate. Isocitrate + NADP+ <=> Oxalosuccinate + NADPH + H+ (R01899, EC 1.1.1.42). Catalysed by isocitrate dehydrogenase: PG911_11210. Then: Oxalosuccinate <=> 2-Oxoglutarate + CO2 (R00268, EC 1.1.1.42). Catalysed by isocitrate dehydrogenase: PG911_11210. Alternatively: Isocitrate + NADP+ <=> 2-Oxoglutarate + CO2 + NADPH + H+ (R00267, EC 1.1.1.42). Catalysed by isocitrate dehydrogenase: PG911_11210.
Step 4: 2-Oxoglutarate + Enzyme N6-(lipoyl)lysine => [Dihydrolipoyllysine-residue succinyltransferase] S-succinyldihydrolipoyllysine. 2-Oxoglutarate + Thiamin diphosphate <=> 3-Carboxy-1-hydroxypropyl-ThPP + CO2 (R00621, EC 1.2.4.2). Catalysed by 2-oxoglutarate dehydrogenase E1 component: PG911_01595. Then: 3-Carboxy-1-hydroxypropyl-ThPP + Enzyme N6-(lipoyl)lysine <=> [Dihydrolipoyllysine-residue succinyltransferase] S-succinyldihydrolipoyllysine + Thiamin diphosphate (R03316, EC 1.2.4.2). Catalysed by 2-oxoglutarate dehydrogenase E1 component: PG911_01595. Alternatively: 2-Oxoglutarate + Enzyme N6-(lipoyl)lysine <=> [Dihydrolipoyllysine-residue succinyltransferase] S-succinyldihydrolipoyllysine + CO2 (R01700, EC 1.2.4.2). Catalysed by 2-oxoglutarate dehydrogenase E1 component: PG911_01595.
Step 5: [Dihydrolipoyllysine-residue succinyltransferase] S-succinyldihydrolipoyllysine => Succinyl-CoA + Enzyme N6-(dihydrolipoyl)lysine. Succinyl-CoA + Enzyme N6-(dihydrolipoyl)lysine <=> CoA + [Dihydrolipoyllysine-residue succinyltransferase] S-succinyldihydrolipoyllysine (R02570, EC 2.3.1.61). Catalysed by 2-oxoglutarate dehydrogenase E2 component (dihydrolipoamide succinyltransferase): odhB (PG911_01600), PG911_11070.
Step 6: Enzyme N6-(dihydrolipoyl)lysine => Enzyme N6-(lipoyl)lysine. Enzyme N6-(dihydrolipoyl)lysine + NAD+ <=> Enzyme N6-(lipoyl)lysine + NADH + H+ (R07618, EC 1.8.1.4). Catalysed by dihydrolipoyl dehydrogenase: lpdA (PG911_02750), lpdA (PG911_11885).
Step 7: Succinyl-CoA <=> Succinate. ATP + Succinate + CoA <=> ADP + Orthophosphate + Succinyl-CoA (R00405, EC 6.2.1.5). Catalysed by succinyl-CoA synthetase alpha subunit: sucD (PG911_09755); succinyl-CoA synthetase beta subunit: sucC (PG911_05085).
Step 8: Succinate <=> Fumarate. Quinone + Succinate <=> Hydroquinone + Fumarate (R02164, EC 1.3.5.1). Catalysed by succinate dehydrogenase flavoprotein subunit: PG911_18665; succinate dehydrogenase iron-sulfur subunit: PG911_18670; succinate dehydrogenase cytochrome b subunit: PG911_18660.
Step 9: Fumarate <=> (S)-Malate. (S)-Malate <=> Fumarate + H2O (R01082, EC 4.2.1.2). Catalysed by fumarate hydratase, class II: fumC (PG911_06525).
Step 10: (S)-Malate => Oxaloacetate. (S)-Malate + NAD+ <=> Oxaloacetate + NADH + H+ (R00342, EC 1.1.1.37). Catalysed by malate dehydrogenase: mdh (PG911_03440). Alternatively: (S)-Malate + Quinone <=> Oxaloacetate + Hydroquinone (R00361, EC 1.1.5.4). Catalysed by malate dehydrogenase (quinone): mqo (PG911_13155).

Reaction sequence 2:
Step 1: Glycerone phosphate <=> D-Glyceraldehyde 3-phosphate. D-Glyceraldehyde 3-phosphate <=> Glycerone phosphate (R01015, EC 5.3.1.1). Catalysed by triosephosphate isomerase (TIM): tpiA (PG911_03775).
Step 2: D-Glyceraldehyde 3-phosphate <=> 3-Phospho-D-glyceroyl phosphate. D-Glyceraldehyde 3-phosphate + Orthophosphate + NAD+ <=> 3-Phospho-D-glyceroyl phosphate + NADH + H+ (R01061, EC 1.2.1.12). Catalysed by glyceraldehyde 3-phosphate dehydrogenase (phosphorylating): PG911_10890, gap (PG911_11395), gap (PG911_11400).
Step 3: 3-Phospho-D-glyceroyl phosphate <=> 3-Phospho-D-glycerate. ATP + 3-Phospho-D-glycerate <=> ADP + 3-Phospho-D-glyceroyl phosphate (R01512, EC 2.7.2.3). Catalysed by phosphoglycerate kinase: PG911_01010.
Step 4: 3-Phospho-D-glycerate <=> 2-Phospho-D-glycerate. 2-Phospho-D-glycerate <=> 3-Phospho-D-glycerate (R01518, EC 5.4.2.12). Catalysed by 2,3-bisphosphoglycerate-independent phosphoglycerate mutase: gpmI (PG911_02345).
Step 5: 2-Phospho-D-glycerate <=> Phosphoenolpyruvate. 2-Phospho-D-glycerate <=> Phosphoenolpyruvate + H2O (R00658, EC 4.2.1.11). Catalysed by enolase 1/2/3: eno (PG911_04580).
Step 6: Phosphoenolpyruvate => Pyruvate. ATP + Pyruvate <=> ADP + Phosphoenolpyruvate (R00200, EC 2.7.1.40). Catalysed by pyruvate kinase: pyk (PG911_17675).

Reaction sequence 3:
Step 1: D-Fructose 6-phosphate + D-Glyceraldehyde 3-phosphate <=> D-Erythrose 4-phosphate + D-Xylulose 5-phosphate (R01067, EC 2.2.1.1). Catalysed by transketolase: PG911_08980, PG911_13080.
Step 2: D-Erythrose 4-phosphate + D-Fructose 6-phosphate <=> Sedoheptulose 7-phosphate + D-Glyceraldehyde 3-phosphate. Sedoheptulose 7-phosphate + D-Glyceraldehyde 3-phosphate <=> D-Erythrose 4-phosphate + D-Fructose 6-phosphate (R08575, EC 2.2.1.2). Catalysed by transaldolase: fsa (PG911_04840).
Step 3: Sedoheptulose 7-phosphate + D-Glyceraldehyde 3-phosphate <=> D-Ribose 5-phosphate + D-Xylulose 5-phosphate (R01641, EC 2.2.1.1). Catalysed by transketolase: PG911_08980, PG911_13080.
Step 4: D-Xylulose 5-phosphate <=> D-Ribulose 5-phosphate. D-Ribulose 5-phosphate <=> D-Xylulose 5-phosphate (R01529, EC 5.1.3.1). Catalysed by ribulose-phosphate 3-epimerase: rpe (PG911_03080).
Step 5: D-Ribulose 5-phosphate <=> D-Ribose 5-phosphate. D-Ribose 5-phosphate <=> D-Ribulose 5-phosphate (R01056, EC 5.3.1.6). Catalysed by ribose 5-phosphate isomerase B: rpiB (PG911_19010).

Reaction sequence 4:
Step 1: Acetyl-CoA + Oxaloacetate <=> Citrate. Reaction R00351 (PG911_04585), as in step 1 of reaction sequence 1.
Step 2: Citrate => cis-Aconitate. Reaction R01325 (PG911_11965), as in step 2 of reaction sequence 1.
Step 3: cis-Aconitate => Isocitrate. Reaction R01900 (PG911_11965), as in step 2 of reaction sequence 1.
Step 4: Isocitrate => Glyoxylate. Isocitrate <=> Succinate + Glyoxylate (R00479, EC 4.1.3.1). Catalysed by isocitrate/methylisocitrate lyase: PG911_12175.
Step 5: Acetyl-CoA + Glyoxylate <=> (S)-Malate. (S)-Malate + CoA <=> Acetyl-CoA + H2O + Glyoxylate (R00472, EC 2.3.3.9). Catalysed by malate synthase: aceB (PG911_12180).
Step 6: (S)-Malate <=> Oxaloacetate. Reaction R00342 (mdh), as in step 10 of reaction sequence 1.

Reaction sequence 5:
Step 1: Glycine + Lipoylprotein <=> [Protein]-S8-aminomethyldihydrolipoyllysine + CO2 (R03425, EC 1.4.4.2). Catalysed by glycine cleavage system P protein (glycine dehydrogenase): gcvP (PG911_13855).
Step 2: [Protein]-S8-aminomethyldihydrolipoyllysine + Tetrahydrofolate <=> Dihydrolipoylprotein + 5,10-Methylenetetrahydrofolate + Ammonia (R04125, EC 2.1.2.10). Catalysed by glycine cleavage system T protein (aminomethyltransferase): gcvT (PG911_08045).
Step 3: Dihydrolipoylprotein => Lipoylprotein. Dihydrolipoylprotein + NAD+ <=> Lipoylprotein + NADH + H+ (R03815, EC 1.8.1.4). Catalysed by dihydrolipoyl dehydrogenase: lpdA.
Step 4: From the substrate of step 2: Glycine + Tetrahydrofolate => Ammonia + 5,10-Methylenetetrahydrofolate. Glycine + Tetrahydrofolate + NAD+ <=> 5,10-Methylenetetrahydrofolate + Ammonia + CO2 + NADH + H+ (R01221, EC 1.4.1.27). Catalysed by glycine cleavage system P protein (glycine dehydrogenase): gcvP; dihydrolipoyl dehydrogenase: lpdA; glycine cleavage system T protein (aminomethyltransferase): gcvT; glycine cleavage system H protein: gcvH (PG911_01115).

Reaction sequence 6:
Step 1: Acetyl-CoA <=> Acetyl phosphate. Acetyl-CoA + Orthophosphate <=> CoA + Acetyl phosphate (R00230, EC 2.3.1.8). Catalysed by phosphate acetyltransferase: pta (PG911_16375).
Step 2: Acetyl phosphate <=> Acetate. ATP + Acetate <=> ADP + Acetyl phosphate (R00315, EC 2.7.2.1). Catalysed by acetate kinase: PG911_16370.

Reaction sequence 7 (genes listed for only part of it):
Step 1: CO2 + D-Ribulose 1,5-bisphosphate => 3-Phospho-D-glycerate. Reaction R00024. No gene is listed for this step.
Step 2: 3-Phospho-D-glycerate <=> 3-Phospho-D-glyceroyl phosphate. Reaction R01512 (PG911_01010), as in step 3 of reaction sequence 2.
Step 3: 3-Phospho-D-glyceroyl phosphate <=> D-Glyceraldehyde 3-phosphate. Reaction R01061 (PG911_10890, gap), as in step 2 of reaction sequence 2.
Step 4: D-Glyceraldehyde 3-phosphate <=> Glycerone phosphate. Reaction R01015 (tpiA), as in step 1 of reaction sequence 2.
Step 5: D-Glyceraldehyde 3-phosphate + Glycerone phosphate <=> D-Fructose 1,6-bisphosphate. D-Fructose 1,6-bisphosphate <=> Glycerone phosphate + D-Glyceraldehyde 3-phosphate (R01068, EC 4.1.2.13). Catalysed by fructose-bisphosphate aldolase, class II: fbaA (PG911_15700).
Step 6: D-Fructose 1,6-bisphosphate => D-Fructose 6-phosphate. D-Fructose 1,6-bisphosphate + H2O <=> D-Fructose 6-phosphate + Orthophosphate (R00762, EC 3.1.3.11). Catalysed by fructose-1,6-bisphosphatase I: fbp (PG911_18065).
Step 7: D-Fructose 6-phosphate + D-Glyceraldehyde 3-phosphate <=> D-Erythrose 4-phosphate + D-Xylulose 5-phosphate. Reaction R01067 (PG911_08980, PG911_13080), as in step 1 of reaction sequence 3.
Step 8: D-Erythrose 4-phosphate + Glycerone phosphate => Sedoheptulose 1,7-bisphosphate. Sedoheptulose 1,7-bisphosphate <=> Glycerone phosphate + D-Erythrose 4-phosphate (R01829, EC 4.1.2.13). Catalysed by fructose-bisphosphate aldolase, class II: fbaA.
Step 9: From the product of step 7: D-Erythrose 4-phosphate + D-Fructose 6-phosphate <=> Sedoheptulose 7-phosphate + D-Glyceraldehyde 3-phosphate. Reaction R08575 (fsa), as in step 2 of reaction sequence 3.
Step 10: From the product of step 8: Sedoheptulose 1,7-bisphosphate => Sedoheptulose 7-phosphate. Reaction R01845. No gene is listed for this step.
Step 11: Sedoheptulose 7-phosphate + D-Glyceraldehyde 3-phosphate <=> D-Ribose 5-phosphate + D-Xylulose 5-phosphate. Reaction R01641 (PG911_08980, PG911_13080), as in step 3 of reaction sequence 3.
Step 12: D-Ribose 5-phosphate <=> D-Ribulose 5-phosphate. Reaction R01056 (rpiB), as in step 5 of reaction sequence 3.
Step 13: From the product of step 11: D-Xylulose 5-phosphate <=> D-Ribulose 5-phosphate. Reaction R01529 (rpe), as in step 4 of reaction sequence 3.
Step 14: D-Ribulose 5-phosphate => D-Ribulose 1,5-bisphosphate. Reaction R01523. No gene is listed for this step.

Reaction sequence 8 (genes listed for only part of it):
Step 1: alpha-D-Glucose => alpha-D-Glucose 6-phosphate. Reaction R01786 or R02189 or R09085. No gene is listed for this step.
Step 2: alpha-D-Glucose 6-phosphate <=> D-Fructose 6-phosphate (R13199, EC 5.3.1.9). Catalysed by glucose-6-phosphate isomerase: pgi (PG911_00945).
Step 3: D-Fructose 6-phosphate => D-Fructose 1,6-bisphosphate. ATP + D-Fructose 6-phosphate <=> ADP + D-Fructose 1,6-bisphosphate (R00756, EC 2.7.1.11). Catalysed by 6-phosphofructokinase 1: pfkA (PG911_11405).
Step 4: D-Fructose 1,6-bisphosphate <=> Glycerone phosphate + D-Glyceraldehyde 3-phosphate. Reaction R01068 (fbaA), as in step 5 of reaction sequence 7.
Step 5: Glycerone phosphate <=> D-Glyceraldehyde 3-phosphate. Reaction R01015 (tpiA), as in step 1 of reaction sequence 2.
Step 6: D-Glyceraldehyde 3-phosphate <=> 3-Phospho-D-glyceroyl phosphate. Reaction R01061 (PG911_10890, gap), as in step 2 of reaction sequence 2.
Step 7: 3-Phospho-D-glyceroyl phosphate <=> 3-Phospho-D-glycerate. Reaction R01512 (PG911_01010), as in step 3 of reaction sequence 2.
Step 8: 3-Phospho-D-glycerate <=> 2-Phospho-D-glycerate. Reaction R01518 (gpmI), as in step 4 of reaction sequence 2.
Step 9: 2-Phospho-D-glycerate <=> Phosphoenolpyruvate. Reaction R00658 (eno), as in step 5 of reaction sequence 2.
Step 10: Phosphoenolpyruvate => Pyruvate. Reaction R00200 (pyk), as in step 6 of reaction sequence 2.

Reaction sequence 9 (genes listed for only part of it):
Step 1: 3-Phospho-D-glycerate => 3-Phosphonooxypyruvate. 3-Phospho-D-glycerate + NAD+ <=> 3-Phosphonooxypyruvate + NADH + H+ (R01513, EC 1.1.1.95). Catalysed by D-3-phosphoglycerate dehydrogenase / 2-oxoglutarate reductase: PG911_01525, PG911_12885, serA (PG911_13845).
Step 2: 3-Phosphonooxypyruvate => O-Phospho-L-serine. O-Phospho-L-serine + 2-Oxoglutarate <=> 3-Phosphonooxypyruvate + L-Glutamate (R04173, EC 2.6.1.52). Catalysed by phosphoserine aminotransferase: serC (PG911_12880).
Step 3: O-Phospho-L-serine => L-Serine. Reaction R00582. No gene is listed for this step.

Reaction sequence 10 (genes listed for only part of it):
Step 1: Propanoyl-CoA => (S)-Methylmalonyl-CoA. Reaction R01859. No gene is listed for this step.
Step 2: (S)-Methylmalonyl-CoA => (R)-Methylmalonyl-CoA. (R)-Methylmalonyl-CoA <=> (S)-Methylmalonyl-CoA (R02765, EC 5.1.99.1). Catalysed by methylmalonyl-CoA/ethylmalonyl-CoA epimerase: mce (PG911_02170).
Step 3: (R)-Methylmalonyl-CoA <=> Succinyl-CoA (R00833, EC 5.4.99.2). Catalysed by methylmalonyl-CoA mutase: PG911_16115, scpA (PG911_16120).

Further reactions:
- Acetyl-CoA => Malonyl-CoA. ATP + Acetyl-CoA + HCO3- <=> ADP + Orthophosphate + Malonyl-CoA (R00742, EC 6.4.1.2). Catalysed by acetyl-CoA carboxylase, biotin carboxylase subunit: accC (PG911_01930); acetyl-CoA carboxylase carboxyl transferase subunit alpha: PG911_06740; acetyl-CoA carboxylase carboxyl transferase subunit beta: accD (PG911_15705); acetyl-CoA carboxylase biotin carboxyl carrier protein: accB (PG911_01935).
- Crotonoyl-CoA <=> (S)-3-Hydroxybutanoyl-CoA. (S)-3-Hydroxybutanoyl-CoA <=> Crotonoyl-CoA + H2O (R03026, EC 4.2.1.150). Catalysed by short-chain-enoyl-CoA hydratase: PG911_00790.
- (S)-3-Hydroxybutanoyl-CoA <=> Acetoacetyl-CoA. (S)-3-Hydroxybutanoyl-CoA + NAD+ <=> Acetoacetyl-CoA + NADH + H+ (R01975, EC 1.1.1.35). Catalysed by 3-hydroxyacyl-CoA dehydrogenase: PG911_03325.
- Acetoacetyl-CoA <=> Acetyl-CoA. 2 Acetyl-CoA <=> CoA + Acetoacetyl-CoA (R00238, EC 2.3.1.9). Catalysed by acetyl-CoA C-acetyltransferase: PG911_14345.
- (2S)-Ethylmalonyl-CoA <=> (2R)-Ethylmalonyl-CoA (R09979, EC 5.1.99.1). Catalysed by methylmalonyl-CoA/ethylmalonyl-CoA epimerase: mce.
- Pyruvate => Oxaloacetate. ATP + Pyruvate + HCO3- <=> ADP + Orthophosphate + Oxaloacetate (R00344, EC 6.4.1.1). Catalysed by pyruvate carboxylase: PG911_03415.
- Glycine => L-Serine. 5,10-Methylenetetrahydrofolate + Glycine + H2O <=> Tetrahydrofolate + L-Serine (R00945, EC 2.1.2.1). Catalysed by glycine hydroxymethyltransferase: PG911_09035.
- Coenzyme M 7-mercaptoheptanoylthreonine-phosphate heterodisulfide => Coenzyme B + Coenzyme M. Coenzyme M 7-mercaptoheptanoylthreonine-phosphate heterodisulfide + Dihydromethanophenazine <=> Coenzyme B + Coenzyme M + Methanophenazine (R04540, EC 1.8.98.1). Catalysed by heterodisulfide reductase subunit D: PG911_11340.
- Acetate => Acetyl-CoA. ATP + Acetate + CoA <=> AMP + Diphosphate + Acetyl-CoA (R00235, EC 6.2.1.1). Catalysed by acetyl-CoA synthetase: acs (PG911_02695), acs (PG911_05805).
- Formate + Tetrahydrofolate => 10-Formyltetrahydrofolate. Tetrahydrofolate + Formate + ATP <=> ADP + Orthophosphate + 10-Formyltetrahydrofolate (R00943, EC 6.3.4.3). Catalysed by formate--tetrahydrofolate ligase: PG911_16430.
- 10-Formyltetrahydrofolate => 5,10-Methenyltetrahydrofolate. 5,10-Methenyltetrahydrofolate + H2O <=> 10-Formyltetrahydrofolate + H+ (R01655, EC 3.5.4.9). Catalysed by methylenetetrahydrofolate dehydrogenase (NADP+) / methenyltetrahydrofolate cyclohydrolase: folD (PG911_08510).
- 5,10-Methenyltetrahydrofolate => 5,10-Methylenetetrahydrofolate. 5,10-Methylenetetrahydrofolate + NADP+ <=> 5,10-Methenyltetrahydrofolate + NADPH (R01220, EC 1.5.1.5). Catalysed by methylenetetrahydrofolate dehydrogenase (NADP+) / methenyltetrahydrofolate cyclohydrolase: folD.
- 5,10-Methylenetetrahydrofolate => 5-Methyltetrahydrofolate. 5-Methyltetrahydrofolate + NAD+ <=> 5,10-Methylenetetrahydrofolate + NADH + H+ (R07168, EC 1.5.1.54). Catalysed by methylenetetrahydrofolate reductase (NADH): metF (PG911_06265).
- Oxaloacetate => Phosphoenolpyruvate. ATP + Oxaloacetate <=> ADP + Phosphoenolpyruvate + CO2 (R00341, EC 4.1.1.49). Catalysed by phosphoenolpyruvate carboxykinase (ATP): pckA (PG911_15395).
- (S)-Malate <=> Pyruvate + CO2. (S)-Malate + NADP+ <=> Pyruvate + CO2 + NADPH + H+ (R00216, EC 1.1.1.40). Catalysed by malate dehydrogenase (oxaloacetate-decarboxylating)(NADP+): PG911_01100.
- L-Serine => O-Acetyl-L-serine. L-Serine + Acetyl-CoA <=> O-Acetyl-L-serine + CoA (R00586, EC 2.3.1.30). Catalysed by serine O-acetyltransferase: PG911_06240.
- D-Ribose 5-phosphate <=> 5-Phospho-alpha-D-ribose 1-diphosphate. ATP + D-Ribose 5-phosphate <=> AMP + 5-Phospho-alpha-D-ribose 1-diphosphate (R01049, EC 2.7.6.1). Catalysed by ribose-phosphate pyrophosphokinase: PG911_00460, PG911_15015.
- (Z)-But-2-ene-1,2,3-tricarboxylate <=> (2S,3R)-3-Hydroxybutane-1,2,3-tricarboxylate. (2S,3R)-3-Hydroxybutane-1,2,3-tricarboxylate <=> (Z)-But-2-ene-1,2,3-tricarboxylate + H2O (R04425, EC 4.2.1.99). Catalysed by aconitate hydratase 2 / 2-methylisocitrate dehydratase: PG911_11965.
- Pyruvate => Acetyl-CoA. Pyruvate + CoA + NAD+ <=> Acetyl-CoA + CO2 + NADH + H+ (R00209, EC 1.2.1.104). Catalysed by pyruvate dehydrogenase E1 component subunit alpha: pdhA (PG911_14450); pyruvate dehydrogenase E1 component subunit beta: PG911_16980; dihydrolipoyl dehydrogenase: lpdA; pyruvate dehydrogenase E2 component (dihydrolipoyllysine-residue acetyltransferase): PG911_14455.
- Crotonoyl-CoA => Butanoyl-CoA. Butanoyl-CoA + NAD+ <=> Crotonoyl-CoA + NADH + H+ (R01171, EC 1.3.1.44). Catalysed by enoyl-[acyl-carrier protein] reductase / trans-2-enoyl-CoA reductase (NAD+): PG911_06045.
- (S)-3-Hydroxybutanoyl-CoA <=> Acetoacetyl-CoA. (S)-3-Hydroxybutanoyl-CoA + NADP+ <=> Acetoacetyl-CoA + NADPH + H+ (R01976, EC 1.1.1.157). Catalysed by 3-hydroxybutyryl-CoA dehydrogenase: PG911_06820.
- 2-Oxoglutarate => Succinyl-CoA. 2-Oxoglutarate + CoA + NAD+ <=> Succinyl-CoA + CO2 + NADH + H+ (R08549, EC 1.2.1.105). Catalysed by 2-oxoglutarate dehydrogenase E1 component: PG911_01595; dihydrolipoyl dehydrogenase: lpdA; 2-oxoglutarate dehydrogenase E2 component (dihydrolipoamide succinyltransferase): odhB, PG911_11070.
- alpha-D-Glucose 6-phosphate <=> beta-D-Fructose 6-phosphate (R02740, EC 5.3.1.9). Catalysed by glucose-6-phosphate isomerase: pgi.
- L-Serine => Ammonia + Pyruvate. L-Serine <=> Pyruvate + Ammonia (R00220, EC 4.3.1.17, 4.3.1.19). Catalysed by L-serine dehydratase: PG911_11485; threonine dehydratase: ilvA (PG911_13195).

This pathway is Carbon metabolism - Tenacibaculum ovolyticum.
KEGG pathway tov01200
Class: Pathway map

Carbon metabolism is the most basic aspect of life. This map presents an overall view of central carbon metabolism, where the number of carbons is shown for each compound denoted by a circle, excluding a cofactor (CoA, CoM, THF, or THMPT) that is replaced by an asterisk. The map contains carbon utilization pathways of glycolysis (map00010), pentose phosphate pathway (map00030), and citrate cycle (map00020), and six known carbon fixation pathways (map00710 and map00720) as well as some pathways of methane metabolism (map00680). The six carbon fixation pathways are: (1) reductive pentose phosphate cycle (Calvin cycle) in plants and cyanobacteria that perform oxygenic photosynthesis, (2) reductive citrate cycle in photosynthetic green sulfur bacteria and some chemolithoautotrophs, (3) 3-hydroxypropionate bi-cycle in photosynthetic green nonsulfur bacteria, two variants of 4-hydroxybutyrate pathways in Crenarchaeota called (4) hydroxypropionate-hydroxybutyrate cycle and (5) dicarboxylate-hydroxybutyrate cycle, and (6) reductive acetyl-CoA pathway in methanogenic bacteria.

Modules complete in this genome:
- Citrate cycle, first carbon oxidation, oxaloacetate => 2-oxoglutarate (M00010)
- Citrate cycle, second carbon oxidation, 2-oxoglutarate => oxaloacetate (M00011)
- Glyoxylate cycle (M00012)
- Glycolysis, core module involving three-carbon compounds (M00002)
- PRPP biosynthesis, ribose-5P => PRPP (M00005)
- Pentose phosphate pathway, non-oxidative phase, fructose-6P => ribose-5P (M00007)
- Citrate cycle (TCA cycle, Krebs cycle) (M00009)
- Glycine cleavage system (M00621)
- Phosphate acetyltransferase-acetate kinase pathway, acetyl-CoA => acetate (M00579)
- Pyruvate oxidation, pyruvate => acetyl-CoA (M00307)
